Purine metabolism - Pseudomonas putida HB3267
KEGG pathway ppuh00230
Organism: Pseudomonas putida HB3267 (Prokaryotes > Bacteria > other Gammaproteobacteria > Pseudomonas)
Genes are placed on KEGG's reference pathway by orthology. The organism may not use every step.
Class: Metabolism > Nucleotide metabolism

## De novo purine biosynthesis, PRPP + glutamine => IMP (module M00048, complete in this genome)
(1) 5-Phospho-alpha-D-ribose 1-diphosphate + L-Glutamine => 5-Phosphoribosylamine. 5-Phosphoribosylamine + Diphosphate + L-Glutamate <=> L-Glutamine + 5-Phospho-alpha-D-ribose 1-diphosphate + H2O (R01072, EC 2.4.2.14). Catalysed by amidophosphoribosyltransferase: B479_07675.
(2) 5-Phosphoribosylamine => 5'-Phosphoribosylglycinamide. ATP + 5-Phosphoribosylamine + Glycine <=> ADP + Orthophosphate + 5'-Phosphoribosylglycinamide (R04144, EC 6.3.4.13). Catalysed by phosphoribosylamine---glycine ligase: B479_23560.
(3) 5'-Phosphoribosylglycinamide => 5'-Phosphoribosyl-N-formylglycinamide. 10-Formyltetrahydrofolate + 5'-Phosphoribosylglycinamide <=> Tetrahydrofolate + 5'-Phosphoribosyl-N-formylglycinamide (R04325, EC 2.1.2.2). Catalysed by phosphoribosylglycinamide formyltransferase 1: purN (B479_06345). Alternatively: Formate + ATP + 5'-Phosphoribosylglycinamide <=> ADP + Orthophosphate + 5'-Phosphoribosyl-N-formylglycinamide (R06974, EC 6.3.1.21). Catalysed by phosphoribosylglycinamide formyltransferase 2: purT (B479_05610).
(4) 5'-Phosphoribosyl-N-formylglycinamide => 2-(Formamido)-N1-(5'-phosphoribosyl)acetamidine. ATP + 5'-Phosphoribosyl-N-formylglycinamide + L-Glutamine + H2O <=> ADP + Orthophosphate + 2-(Formamido)-N1-(5'-phosphoribosyl)acetamidine + L-Glutamate (R04463, EC 6.3.5.3). Catalysed by phosphoribosylformylglycinamidine synthase: B479_05475.
(5) 2-(Formamido)-N1-(5'-phosphoribosyl)acetamidine => Aminoimidazole ribotide. ATP + 2-(Formamido)-N1-(5'-phosphoribosyl)acetamidine <=> ADP + Orthophosphate + Aminoimidazole ribotide (R04208, EC 6.3.3.1). Catalysed by phosphoribosylformylglycinamidine cyclo-ligase: B479_06350.
(6) Aminoimidazole ribotide => 5-Carboxyamino-1-(5-phospho-D-ribosyl)imidazole. ATP + Aminoimidazole ribotide + HCO3- <=> ADP + Orthophosphate + 5-Carboxyamino-1-(5-phospho-D-ribosyl)imidazole (R07404, EC 6.3.4.18). Catalysed by 5-(carboxyamino)imidazole ribonucleotide synthase: B479_26405.
(7) 5-Carboxyamino-1-(5-phospho-D-ribosyl)imidazole <=> 1-(5-Phospho-D-ribosyl)-5-amino-4-imidazolecarboxylate (R07405, EC 5.4.99.18). Catalysed by 5-(carboxyamino)imidazole ribonucleotide mutase: purE (B479_26410).
(8) 1-(5-Phospho-D-ribosyl)-5-amino-4-imidazolecarboxylate <=> 1-(5'-Phosphoribosyl)-5-amino-4-(N-succinocarboxamide)-imidazole. ATP + 1-(5-Phospho-D-ribosyl)-5-amino-4-imidazolecarboxylate + L-Aspartate <=> ADP + Orthophosphate + 1-(5'-Phosphoribosyl)-5-amino-4-(N-succinocarboxamide)-imidazole (R04591, EC 6.3.2.6). Catalysed by phosphoribosylaminoimidazole-succinocarboxamide synthase: B479_20190.
(9) 1-(5'-Phosphoribosyl)-5-amino-4-(N-succinocarboxamide)-imidazole <=> 1-(5'-Phosphoribosyl)-5-amino-4-imidazolecarboxamide. 1-(5'-Phosphoribosyl)-5-amino-4-(N-succinocarboxamide)-imidazole <=> Fumarate + 1-(5'-Phosphoribosyl)-5-amino-4-imidazolecarboxamide (R04559, EC 4.3.2.2). Catalysed by adenylosuccinate lyase: B479_17045.
(10) 1-(5'-Phosphoribosyl)-5-amino-4-imidazolecarboxamide => 1-(5'-Phosphoribosyl)-5-formamido-4-imidazolecarboxamide. 10-Formyltetrahydrofolate + 1-(5'-Phosphoribosyl)-5-amino-4-imidazolecarboxamide <=> Tetrahydrofolate + 1-(5'-Phosphoribosyl)-5-formamido-4-imidazolecarboxamide (R04560, EC 2.1.2.3). Catalysed by phosphoribosylaminoimidazolecarboxamide formyltransferase / IMP cyclohydrolase: purH (B479_23555).
(11) 1-(5'-Phosphoribosyl)-5-formamido-4-imidazolecarboxamide <=> IMP. IMP + H2O <=> 1-(5'-Phosphoribosyl)-5-formamido-4-imidazolecarboxamide (R01127, EC 3.5.4.10). Catalysed by phosphoribosylaminoimidazolecarboxamide formyltransferase / IMP cyclohydrolase: purH.

## Adenine ribonucleotide degradation, AMP => Urate (module M00958, complete in this genome)
(1) AMP => IMP. Reaction R00181. No gene is listed for this step.
(2) IMP => Inosine. IMP + H2O <=> Inosine + Orthophosphate (R01126, EC 3.1.3.5, 3.1.3.-). Catalysed by 5'-nucleotidase: B479_10770; 5'/3'-nucleotidase: surE (B479_06150); GMP/IMP 5'-nucleotidase: B479_01730.
(3) From the substrate of step 1: AMP => Adenosine. AMP + H2O <=> Adenosine + Orthophosphate (R00183, EC 3.1.3.5). Catalysed by 5'-nucleotidase: B479_10770; 5'/3'-nucleotidase: surE.
(4) Adenosine => Inosine. Adenosine + H2O <=> Inosine + Ammonia (R01560, EC 3.5.4.4). Catalysed by purine-nucleoside/S-methyl-5'-thioadenosine phosphorylase / adenosine deaminase: B479_03605.
(5) Inosine <=> Hypoxanthine. Inosine + Orthophosphate <=> Hypoxanthine + alpha-D-Ribose 1-phosphate (R01863, EC 2.4.2.1). Catalysed by purine-nucleoside/S-methyl-5'-thioadenosine phosphorylase / adenosine deaminase: B479_03605; purine/pyrimidine-nucleoside phosphorylase: B479_18100.
(6) Hypoxanthine => Xanthine. Hypoxanthine + NAD+ + H2O <=> Xanthine + NADH + H+ (R01768, EC 1.17.1.4). Catalysed by xanthine dehydrogenase small subunit: B479_18255; xanthine dehydrogenase large subunit: B479_18260.
(7) Xanthine => Urate. Xanthine + NAD+ + H2O <=> Urate + NADH + H+ (R02103, EC 1.17.1.4). Catalysed by xanthine dehydrogenase small subunit: B479_18255; xanthine dehydrogenase large subunit: B479_18260.

## Guanine ribonucleotide biosynthesis, IMP => GDP,GTP (module M00050, complete in this genome)
(1) IMP => Xanthosine 5'-phosphate. IMP + NAD+ + H2O <=> Xanthosine 5'-phosphate + NADH + H+ (R01130, EC 1.1.1.205). Catalysed by IMP dehydrogenase: B479_05435.
(2) Xanthosine 5'-phosphate => GMP. ATP + Xanthosine 5'-phosphate + Ammonia <=> AMP + Diphosphate + GMP (R01230, EC 6.3.5.2). Catalysed by GMP synthase (glutamine-hydrolysing): guaA (B479_05440). Alternatively: ATP + Xanthosine 5'-phosphate + L-Glutamine + H2O <=> AMP + Diphosphate + GMP + L-Glutamate (R01231, EC 6.3.5.2). Catalysed by GMP synthase (glutamine-hydrolysing): guaA.
(3) GMP <=> GDP. ATP + GMP <=> ADP + GDP (R00332, EC 2.7.4.8). Catalysed by guanylate kinase: gmk (B479_26215).
(4) GDP <=> GTP. ATP + GDP <=> ADP + GTP (R00330, EC 2.7.4.6). Catalysed by nucleoside-diphosphate kinase: ndk (B479_04740).

## Adenine ribonucleotide biosynthesis, IMP => ADP,ATP (module M00049, complete in this genome)
(1) IMP => N6-(1,2-Dicarboxyethyl)-AMP. GTP + IMP + L-Aspartate <=> GDP + Orthophosphate + N6-(1,2-Dicarboxyethyl)-AMP (R01135, EC 6.3.4.4). Catalysed by adenylosuccinate synthase: B479_23910.
(2) N6-(1,2-Dicarboxyethyl)-AMP => AMP. N6-(1,2-Dicarboxyethyl)-AMP <=> Fumarate + AMP (R01083, EC 4.3.2.2). Catalysed by adenylosuccinate lyase: B479_17045.
(3) AMP <=> ADP. ATP + AMP <=> 2 ADP (R00127, EC 2.7.4.3). Catalysed by adenylate kinase: adk (B479_05840).
(4) ADP <=> ATP. ATP + NDP <=> ADP + Nucleoside triphosphate (R00331, EC 2.7.4.6). Catalysed by nucleoside-diphosphate kinase: ndk.

## Deoxyribonucleotide biosynthesis, ADP/GDP/CDP/UDP => dATP/dGTP/dCTP/dUTP (module M00053, complete in this genome)
(1) ADP => dADP. dADP + Thioredoxin disulfide + H2O <=> Thioredoxin + ADP (R02017, EC 1.17.4.1). Catalysed by ribonucleoside-diphosphate reductase alpha chain: B479_20480; ribonucleoside-diphosphate reductase beta chain: B479_20485.
(2) dADP <=> dATP. ATP + dADP <=> ADP + dATP (R01137, EC 2.7.4.6). Catalysed by nucleoside-diphosphate kinase: ndk.
(3) New starting compound: GDP => dGDP. dGDP + Thioredoxin disulfide + H2O <=> GDP + Thioredoxin (R02019, EC 1.17.4.1). Catalysed by ribonucleoside-diphosphate reductase alpha chain: B479_20480; ribonucleoside-diphosphate reductase beta chain: B479_20485.
(4) dGDP <=> dGTP. ATP + dGDP <=> ADP + dGTP (R01857, EC 2.7.4.6). Catalysed by nucleoside-diphosphate kinase: ndk.
(5) New starting compound: CDP => dCDP. dCDP + Thioredoxin disulfide + H2O <=> Thioredoxin + CDP (R02024, EC 1.17.4.1). Catalysed by ribonucleoside-diphosphate reductase alpha chain: B479_20480; ribonucleoside-diphosphate reductase beta chain: B479_20485.
(6) dCDP => dCTP. ATP + dCDP <=> ADP + dCTP (R02326, EC 2.7.4.6). Catalysed by nucleoside-diphosphate kinase: ndk.
(7) New starting compound: UDP => dUDP. dUDP + Thioredoxin disulfide + H2O <=> Thioredoxin + UDP (R02018, EC 1.17.4.1). Catalysed by ribonucleoside-diphosphate reductase alpha chain: B479_20480; ribonucleoside-diphosphate reductase beta chain: B479_20485.
(8) dUDP => dUTP. ATP + dUDP <=> ADP + dUTP (R02331, EC 2.7.4.6). Catalysed by nucleoside-diphosphate kinase: ndk.

## Guanine ribonucleotide degradation, GMP => Urate (module M00959, complete in this genome)
(1) GMP => Guanosine. GMP + H2O <=> Guanosine + Orthophosphate (R01227, EC 3.1.3.5, 3.1.3.-). Catalysed by 5'-nucleotidase: B479_10770; 5'/3'-nucleotidase: surE; GMP/IMP 5'-nucleotidase: B479_01730.
(2) Guanosine <=> Guanine. Guanosine + Orthophosphate <=> Guanine + alpha-D-Ribose 1-phosphate (R02147, EC 2.4.2.1). Catalysed by purine-nucleoside/S-methyl-5'-thioadenosine phosphorylase / adenosine deaminase: B479_03605; purine/pyrimidine-nucleoside phosphorylase: B479_18100.
(3) Guanine => Xanthine. Guanine + H2O <=> Xanthine + Ammonia (R01676, EC 3.5.4.3). Catalysed by guanine deaminase: B479_18270.
(4) Xanthine => Urate. Reaction R02103 (B479_18255, B479_18260), as in step 7 of module M00958.

## Purine degradation, xanthine => urea (module M00546, partly present)
(1) Xanthine => Urate. Reaction R02103 (B479_18255, B479_18260), as in step 7 of module M00958.
(2) Urate => 5-Hydroxyisourate. Reaction R02106 or R09514. No gene is listed for this step.
(3) 5-Hydroxyisourate => 5-Hydroxy-2-oxo-4-ureido-2,5-dihydro-1H-imidazole-5-carboxylate. 5-Hydroxyisourate + H2O <=> 5-Hydroxy-2-oxo-4-ureido-2,5-dihydro-1H-imidazole-5-carboxylate (R06601, EC 3.5.2.17). Catalysed by 5-hydroxyisourate hydrolase: B479_18295.
(4) 5-Hydroxy-2-oxo-4-ureido-2,5-dihydro-1H-imidazole-5-carboxylate => (S)-Allantoin. 5-Hydroxy-2-oxo-4-ureido-2,5-dihydro-1H-imidazole-5-carboxylate <=> (S)-Allantoin + CO2 (R06604, EC 4.1.1.97). Catalysed by 2-oxo-4-hydroxy-4-carboxy-5-ureidoimidazoline decarboxylase: B479_18305.
(5) (S)-Allantoin <=> Allantoate. (S)-Allantoin + H2O <=> Allantoate (R02425, EC 3.5.2.5). Catalysed by allantoinase: B479_08790, B479_18300.
(6) Allantoate <=> Urea. Reaction R02422. No gene is listed for this step.

## Further reactions
D-Ribose 5-phosphate => 5-Phospho-alpha-D-ribose 1-diphosphate. ATP + D-Ribose 5-phosphate <=> AMP + 5-Phospho-alpha-D-ribose 1-diphosphate (R01049, EC 2.7.6.1). Catalysed by ribose-phosphate pyrophosphokinase: B479_04115.
1-(5'-Phosphoribosyl)-5-amino-4-imidazolecarboxamide <=> 5-Amino-4-imidazolecarboxyamide. 1-(5'-Phosphoribosyl)-5-amino-4-imidazolecarboxamide + Diphosphate <=> 5-Amino-4-imidazolecarboxyamide + 5-Phospho-alpha-D-ribose 1-diphosphate (R04378, EC 2.4.2.7). Catalysed by adenine phosphoribosyltransferase: B479_18185.
AMP => Adenine. AMP + H2O <=> Adenine + D-Ribose 5-phosphate (R00182, EC 3.2.2.4). Catalysed by AMP nucleosidase: B479_23345; pyrimidine/purine-5'-nucleotide nucleosidase: B479_15705.
Adenine => Hypoxanthine. Adenine + H2O <=> Hypoxanthine + Ammonia (R01244, EC 3.5.4.2). Catalysed by adenine deaminase: B479_03470.
Hypoxanthine => IMP. IMP + Diphosphate <=> Hypoxanthine + 5-Phospho-alpha-D-ribose 1-diphosphate (R01132, EC 2.4.2.8). Catalysed by hypoxanthine phosphoribosyltransferase: B479_04230.
dAMP <=> dADP. ATP + dAMP <=> ADP + dADP (R01547, EC 2.7.4.3). Catalysed by adenylate kinase: adk.
dAMP <=> Deoxyadenosine. dAMP + H2O <=> Deoxyadenosine + Orthophosphate (R02088, EC 3.1.3.5). Catalysed by 5'-nucleotidase: B479_10770; 5'/3'-nucleotidase: surE.
AMP <=> Adenine. AMP + Diphosphate <=> Adenine + 5-Phospho-alpha-D-ribose 1-diphosphate (R00190, EC 2.4.2.7). Catalysed by adenine phosphoribosyltransferase: B479_18185.
Adenosine <=> Adenine. Adenosine + Orthophosphate <=> Adenine + alpha-D-Ribose 1-phosphate (R01561, EC 2.4.2.1). Catalysed by purine-nucleoside/S-methyl-5'-thioadenosine phosphorylase / adenosine deaminase: B479_03605; purine/pyrimidine-nucleoside phosphorylase: B479_18100.
Xanthine => Xanthosine 5'-phosphate. Xanthosine 5'-phosphate + Diphosphate <=> Xanthine + 5-Phospho-alpha-D-ribose 1-diphosphate (R02142, EC 2.4.2.22, 2.4.2.8). Catalysed by hypoxanthine phosphoribosyltransferase: B479_04230; xanthine phosphoribosyltransferase: B479_26070.
Xanthosine 5'-phosphate => Xanthosine. Xanthosine 5'-phosphate + H2O <=> Xanthosine + Orthophosphate (R02719, EC 3.1.3.5). Catalysed by 5'-nucleotidase: B479_10770; 5'/3'-nucleotidase: surE.
Xanthosine <=> Xanthine. Xanthosine + Orthophosphate <=> Xanthine + alpha-D-Ribose 1-phosphate (R02297, EC 2.4.2.1). Catalysed by purine/pyrimidine-nucleoside phosphorylase: B479_18100.
(S)-Allantoin <=> (R)(-)-Allantoin (R03925, EC 5.1.99.3). Catalysed by allantoin racemase: B479_18415.
(S)-Ureidoglycine => (S)-Ureidoglycolate. (S)-Ureidoglycine + H2O <=> (S)-Ureidoglycolate + Ammonia (R05554, EC 3.5.3.26). Catalysed by (S)-ureidoglycine aminohydrolase: B479_15040.
(S)-Ureidoglycolate <=> Urea + Glyoxylate. (S)-Ureidoglycolate <=> Glyoxylate + Urea (R00776, EC 4.3.2.3). Catalysed by ureidoglycolate lyase: B479_18310.
Urea => HCO3- + Ammonia. Urea + 2 H2O <=> HCO3- + 2 Ammonia (R13420, EC 3.5.1.5). Catalysed by urease subunit alpha: ureC (B479_12155); urease subunit beta: ureB (B479_12150); urease subunit gamma: ureA (B479_12145).
Carbamoyl phosphate => HCO3- + Ammonia. ATP + Ammonia + HCO3- <=> ADP + Carbamoyl phosphate + H2O (R00150, EC 2.7.2.2). Catalysed by carbamate kinase: B479_05275.
P1,P4-Bis(5'-adenosyl)tetraphosphate => ADP. P1,P4-Bis(5'-adenosyl)tetraphosphate + H2O <=> 2 ADP (R00125, EC 3.6.1.41). Catalysed by bis(5'-nucleosyl)-tetraphosphatase (symmetrical): apaH (B479_02475).
ATP => AMP. ATP + H2O <=> AMP + Diphosphate (R00087, EC 3.6.1.9). Catalysed by nucleoside triphosphate diphosphatase: mazG (B479_06325).
ATP => 3',5'-Cyclic AMP. ATP <=> 3',5'-Cyclic AMP + Diphosphate (R00089, EC 4.6.1.1). Catalysed by adenylate cyclase, class 1: cyaA (B479_25655).
3',5'-Cyclic AMP => AMP. 3',5'-Cyclic AMP + H2O <=> AMP (R00191, EC 3.1.4.53). Catalysed by 3',5'-cyclic-AMP phosphodiesterase: B479_24050.
Guanine => GMP. GMP + Diphosphate <=> Guanine + 5-Phospho-alpha-D-ribose 1-diphosphate (R01229, EC 2.4.2.22, 2.4.2.8). Catalysed by hypoxanthine phosphoribosyltransferase: B479_04230; xanthine phosphoribosyltransferase: B479_26070.
dGTP => dGMP. dGTP + H2O <=> dGMP + Diphosphate (R01855, EC 3.6.1.-). Catalysed by XTP/dITP diphosphohydrolase: B479_24970.
dGMP <=> Deoxyguanosine. dGMP + H2O <=> Deoxyguanosine + Orthophosphate (R01968, EC 3.1.3.5). Catalysed by 5'-nucleotidase: B479_10770; 5'/3'-nucleotidase: surE.
dGMP <=> dGDP. ATP + dGMP <=> ADP + dGDP (R02090, EC 2.7.4.8). Catalysed by guanylate kinase: gmk.
N6-Succino-2-amino-2'-deoxyadenylate => dZMP. N6-Succino-2-amino-2'-deoxyadenylate <=> dZMP + Fumarate (R12851, EC 4.3.2.2). Catalysed by adenylosuccinate lyase: B479_17045.
dZMP => dZDP. dZMP + ATP <=> dZDP + ADP (R12852, EC 2.7.4.8). Catalysed by guanylate kinase: gmk.
dZDP => dZTP. dZDP + ATP <=> dZTP + ADP (R12853, EC 2.7.4.6). Catalysed by nucleoside-diphosphate kinase: ndk.
dGTP => Deoxyguanosine. dGTP + H2O <=> Deoxyguanosine + Triphosphate (R01856, EC 3.1.5.1). Catalysed by dGTPase: B479_08130.
GTP => GMP. GTP + H2O <=> GMP + Diphosphate (R00426, EC 3.6.1.9). Catalysed by nucleoside triphosphate diphosphatase: mazG.
GTP => Guanosine 3'-diphosphate 5'-triphosphate. ATP + GTP <=> AMP + Guanosine 3'-diphosphate 5'-triphosphate (R00429, EC 2.7.6.5). Catalysed by GTP pyrophosphokinase: B479_06320; GTP diphosphokinase / guanosine-3',5'-bis(diphosphate) 3'-diphosphatase: B479_26245.
Guanosine 3'-diphosphate 5'-triphosphate <=> Guanosine 3',5'-bis(diphosphate). Guanosine 3'-diphosphate 5'-triphosphate + H2O <=> Guanosine 3',5'-bis(diphosphate) + Orthophosphate (R03409, EC 3.6.1.11, 3.6.1.40). Catalysed by exopolyphosphatase / guanosine-5'-triphosphate,3'-diphosphate pyrophosphatase: B479_25625.
Guanosine 3',5'-bis(diphosphate) <=> GDP. Guanosine 3',5'-bis(diphosphate) + H2O <=> GDP + Diphosphate (R00336, EC 3.1.7.2). Catalysed by GTP diphosphokinase / guanosine-3',5'-bis(diphosphate) 3'-diphosphatase: B479_26245.
GTP => 3',5'-Cyclic GMP. GTP <=> 3',5'-Cyclic GMP + Diphosphate (R00434, EC 4.6.1.1). Catalysed by adenylate cyclase, class 1: cyaA.
IDP <=> ITP. ATP + IDP <=> ADP + ITP (R00722, EC 2.7.4.6). Catalysed by nucleoside-diphosphate kinase: ndk.
ITP => IMP. ITP + H2O <=> IMP + Diphosphate (R00720, EC 3.6.1.66). Catalysed by XTP/dITP diphosphohydrolase: B479_24970; nucleoside triphosphate diphosphatase: mazG.
ADP-ribose => D-Ribose 5-phosphate. ADP-ribose + H2O <=> AMP + D-Ribose 5-phosphate (R01054, EC 3.6.1.13, 3.6.1.-). Catalysed by ADP-ribose diphosphatase: nudF (B479_24060); ADP compounds hydrolase: nudE (B479_01735).
alpha-D-Ribose 1-phosphate <=> D-Ribose 5-phosphate (R01057, EC 5.4.2.2). Catalysed by phosphoglucomutase: B479_15285; phosphomannomutase / phosphoglucomutase: B479_26180.
XTP => Xanthosine 5'-phosphate. XTP + H2O <=> Xanthosine 5'-phosphate + Diphosphate (R02720, EC 3.6.1.66). Catalysed by XTP/dITP diphosphohydrolase: B479_24970.
dIDP <=> dITP. ATP + dIDP <=> ADP + dITP (R03530, EC 2.7.4.6). Catalysed by nucleoside-diphosphate kinase: ndk.
dITP => 2'-Deoxyinosine 5'-phosphate. dITP + H2O <=> 2'-Deoxyinosine 5'-phosphate + Diphosphate (R03531, EC 3.6.1.66). Catalysed by XTP/dITP diphosphohydrolase: B479_24970.
3'-AMP => Adenosine. 3'-AMP + H2O <=> Adenosine + Orthophosphate (R01562, EC 3.1.3.6). Catalysed by 5'/3'-nucleotidase: surE.
Guanosine 3'-phosphate => Guanosine. Guanosine 3'-phosphate + H2O <=> Guanosine + Orthophosphate (R02148, EC 3.1.3.6). Catalysed by 5'/3'-nucleotidase: surE.
Sulfate => Adenylyl sulfate. ATP + Sulfate <=> Diphosphate + Adenylyl sulfate (R00529, EC 2.7.7.4). Catalysed by bifunctional enzyme CysN/CysC: B479_22075; sulfate adenylyltransferase subunit 2: B479_22080.
Adenylyl sulfate => 3'-Phosphoadenylyl sulfate. ATP + Adenylyl sulfate <=> ADP + 3'-Phosphoadenylyl sulfate (R00509, EC 2.7.1.25). Catalysed by bifunctional enzyme CysN/CysC: B479_22075.

## Modules complete in this genome
De novo purine biosynthesis, PRPP + glutamine => IMP (M00048)
Adenine ribonucleotide biosynthesis, IMP => ADP,ATP (M00049)
Guanine ribonucleotide biosynthesis, IMP => GDP,GTP (M00050)
Deoxyribonucleotide biosynthesis, ADP/GDP/CDP/UDP => dATP/dGTP/dCTP/dUTP (M00053)
PRPP biosynthesis, ribose-5P => PRPP (M00005)
Guanine ribonucleotide degradation, GMP => Urate (M00959)
Adenine ribonucleotide degradation, AMP => Urate (M00958)
